Path2Models BMID000000142405: Reactions with no subsystem
Organism: Anabaena cylindrica (strain ATCC 27899 / PCC 7122)
17 reactions and 28 genes.

1. succinate:acceptor oxidoreductase (MNXR56677_i), EC 1.3.99.1
   AH2 + fumarate(2-) ⇌ succinate(2-) + an oxidized electron acceptor  (intracellular)
   Genes: Anacy_0406 or Anacy_2665

2. O3-acetyl-L-serine:thiosulfate 2-amino-2-carboxyethyltransferase (reducing, L-cysteine-forming) (MNXR15807_i), EC 2.5.1.47, 2.5.1.49, 4.2.99.8
   H(+) + thioredoxin + trioxidosulfanidosulfate(1-) + O-acetyl-L-serine zwitterion ⇌ thioredoxin disulfide + acetate + L-cysteine zwitterion + HSO(3)(-)  (intracellular)
   Genes: Anacy_1242 or Anacy_2889 or Anacy_3460 or Anacy_3866 or Anacy_4933

3. citrate oxaloacetate-lyase (forming acetate from the pro-S carboxymethyl group of citrate) (MNXR1171_i), EC 4.1.3.6
   citrate ⇌ acetate + oxaloacetate  (intracellular)
   Genes: Anacy_0508

4. 2-Acetolactate pyruvate-lyase (carboxylating) (MNXR56370_i), EC 2.2.1.6
   pyruvate + 2-Hydroxyethyl-ThPP ⇌ H(+) + 2-acetyllactate + Thiamine diphosphate  (intracellular)
   Genes: Anacy_1050 or Anacy_1290 or Anacy_1826 or Anacy_3587

5. Coenzyme B:coenzyme M:methanophenazine oxidoreductase (MNXR36583_i), EC 1.8.98.1
   coenzyme M + Coenzyme B ⇌ CoM-S-S-CoB(4-)  (intracellular)
   Genes: Anacy_4169

6. citrate hydroxymutase (MNXR30608_i), EC 4.2.1.3
   isocitrate(3-) ⇌ citrate  (intracellular)
   Genes: Anacy_5096

7. squalene synthase (MNXR55919_i), EC 2.5.1.21
   H(+) + 2 Farnesyl diphosphate + NADPH ⇌ 2 diphosphate(3-) + squalene + NADP(+)  (intracellular)
   Genes: Anacy_0443 or Anacy_3489

8. pyruvate:NAD+ 2-oxidoreductase (CoA-acetylating) (MNXR4132_i), EC 1.2.1.-, 1.2.1.51, 1.2.4.1, 1.8.1.4, 2.3.1.12
   CoA + pyruvate + NAD(+) ⇌ NADH(2-) + CO(2) + acetyl-CoA(4-)  (intracellular)
   Genes: Anacy_0663 or Anacy_1074 or Anacy_1419 or Anacy_3581

9. Acetyl-CoA:carbon-dioxide ligase (ADP-forming) (MNXR48676_i), EC 6.4.1.2
   acetyl-CoA(4-) + Carboxybiotin-carboxyl-carrier protein ⇌ malonyl-CoA(5-) + Holo-[carboxylase]  (intracellular)
   Genes: Anacy_0272 or Anacy_0400 or Anacy_1851 or Anacy_3391

10. biotin-carboxyl-carrier-protein:carbon-dioxide ligase (ADP-forming) (MNXR48675_i), EC 6.3.4.14
   ATP + bicarbonate + Holo-[carboxylase] ⇌ Carboxybiotin-carboxyl-carrier protein + ADP + phosphate  (intracellular)
   Genes: Anacy_0400 or Anacy_0272 or Anacy_1851 or Anacy_3391

11. 2-Oxoglutarate dehydrogenase complex (MNXR595_i), EC 1.2.1.52, 1.2.4.2, 1.8.1.4, 2.3.1.61
   CoA + 2-oxoglutarate + NAD(+) ⇌ NADH(2-) + CO(2) + succinyl-CoA(5-)  (intracellular)
   Genes: Anacy_3581

12. 2-oxoglutarate:[dihydrolipoyllysine-residue succinyltransferase]-lipoyllysine 2-oxidoreductase (decarboxylating, acceptor-succinylating) (MNXR48458_i), EC 1.2.4.2
   2 H(+) + 2-oxoglutarate + Enzyme N6-(lipoyl)lysine ⇌ CO(2) + [Dihydrolipoyllysine-residue succinyltransferase] S-succinyldihydrolipoyllysine  (intracellular)
   Genes: Anacy_3581

13. RXN-13158.c (MNXR5662_i), EC 1.1.1.85
   NAD(+) + (2R,3S)-3-isopropylmalate(2-) ⇌ NADH(2-) + CO(2) + 4-methyl-2-oxopentanoate  (intracellular)
   Genes: Anacy_1848

14. 3-isopropylmalate dehydratase (MNXR6217_i), EC 4.2.1.33
   (2S)-2-isopropylmalate(2-) ⇌ (2R,3S)-3-isopropylmalate(2-)  (intracellular)
   Genes: Anacy_5374 or Anacy_5373

15. BIOMASS_REACTION
   glycine + L-tyrosine zwitterion + L-aspartate(1-) + L-lysinium(1+) + L-threonine zwitterion + L-isoleucine zwitterion + L-leucine zwitterion + L-valine zwitterion + L-argininium(1+) + L-asparagine zwitterion + glutamate(1-) + L-glutamine zwitterion + L-proline + L-histidine zwitterion + L-alanine zwitterion + L-serine + L-cysteine zwitterion + L-methionine zwitterion + L-phenylalanine + L-tryptophan zwitterion + AMP + GMP(3-) + CMP + UMP(2-) + dAMP + dGMP(2-) + dCMP(2-) + dTMP + glycogen + ATP → ADP + phosphate + biomass  (biomass)

16. R07465 (MNXR17319_i)
   2-iminoacetate + C15815 + L-tyrosine zwitterion ⇌ 4-methyl-5-(2-phosphonatooxyethyl)thiazole(2-)  (intracellular)
   Genes: Anacy_0907

17. R07464 (MNXR17318_i)
   4-methyl-5-(2-phosphonatooxyethyl)thiazole(2-) ⇌ C15815 + 1-deoxy-D-xylulose 5-phosphate(2-) + L-tyrosine zwitterion  (intracellular)
   Genes: Anacy_0907

Genes: Anacy_0406, Anacy_2665, Anacy_0400, Anacy_0272, Anacy_1851, Anacy_3391, Anacy_1242, Anacy_2889, Anacy_3460, Anacy_3866, Anacy_4933, Anacy_1050, Anacy_1290, Anacy_1826, Anacy_3587, Anacy_4169, Anacy_0907, Anacy_5096, Anacy_0443, Anacy_3489, Anacy_0663, Anacy_1074, Anacy_1419, Anacy_3581, Anacy_0508, Anacy_1848, Anacy_5374, Anacy_5373